One subsystem of Path2Models BMID000000141382, a genome-scale metabolic model of Corynebacterium urealyticum (strain ATCC 43042 / DSM 7109): 28 reactions and 32 genes.
The model assigns no subsystems; reactions are grouped by the KEGG pathway of their KEGG reaction, so a group may be only a fragment of its pathway. Arrows are two-way because the pipeline did not curate directions.

1. (S)-3-Hydroxybutanoyl-CoA hydro-lyase, EC 4.2.1.-, 4.2.1.116, 4.2.1.17, 4.2.1.55
   H2O + crotonoyl-CoA(4-) <-> (S)-3-hydroxybutanoyl-CoA(4-)  (intracellular)
   Genes: cur_0178 or cur_1548 or MetaCyc_GJ8Y_184_MONOMER

2. (S)-3-Hydroxybutanoyl-CoA:NAD+ oxidoreductase, EC 1.1.1.157, 1.1.1.211, 1.1.1.35
   H(+) + NADH(2-) + acetoacetyl-CoA(4-) <-> (S)-3-hydroxybutanoyl-CoA(4-) + NAD(+)  (intracellular)
   Genes: cur_0178 or cur_1346

3. (S)-3-Hydroxybutanoyl-CoA 3-epimerase, EC 5.1.2.3
   (R)-3-hydroxybutanoyl-CoA(4-) <-> (S)-3-hydroxybutanoyl-CoA(4-)  (intracellular)
   Genes: cur_0178

4. (S)-hydroxyhexanoyl-CoA:NAD+ oxidoreductase, EC 1.1.1.211, 1.1.1.35
   H(+) + NADH(2-) + 3-oxohexanoyl-CoA <-> (S)-3-hydroxyhexanoyl-CoA + NAD(+)  (intracellular)
   Genes: cur_0178

5. (S)-Hydroxyhexanoyl-CoA hydro-lyase, EC 4.2.1.-, 4.2.1.17, 4.2.1.74
   H2O + trans-hex-2-enoyl-CoA <-> (S)-3-hydroxyhexanoyl-CoA  (intracellular)
   Genes: cur_0178 or cur_1548

6. (S)-hydroxyoctanoyl-CoA:NAD+ oxidoreductase, EC 1.1.1.211, 1.1.1.35
   H(+) + NADH(2-) + 3-oxooctanoyl-CoA <-> (S)-3-hydroxyoctanoyl-CoA + NAD(+)  (intracellular)
   Genes: cur_0178

7. (S)-Hydroxyoctanoyl-CoA hydro-lyase, EC 4.2.1.17, 4.2.1.74
   H2O + trans-oct-2-enoyl-CoA <-> (S)-3-hydroxyoctanoyl-CoA  (intracellular)
   Genes: cur_0178 or cur_1548

8. (S)-hydroxydecanoyl-CoA:NAD+ oxidoreductase, EC 1.1.1.211, 1.1.1.35
   H(+) + NADH(2-) + 3-oxodecanoyl-CoA <-> (S)-3-hydroxydecanoyl-CoA + NAD(+)  (intracellular)
   Genes: cur_0178

9. (S)-Hydroxydecanoyl-CoA hydro-lyase, EC 4.2.1.17, 4.2.1.74
   H2O + trans-dec-2-enoyl-CoA <-> (S)-3-hydroxydecanoyl-CoA  (intracellular)
   Genes: cur_0178 or cur_1548 or MetaCyc_GJ8Y_184_MONOMER

10. (S)-3-hydroxydodecanoyl-CoA:NAD+ oxidoreductase, EC 1.1.1.211, 1.1.1.35
   H(+) + NADH(2-) + 3-oxolauroyl-CoA <-> (S)-3-hydroxylauroyl-CoA + NAD(+)  (intracellular)
   Genes: cur_0178

11. (S)-3-Hydroxydodecanoyl-CoA hydro-lyase, EC 4.2.1.17, 4.2.1.74
   H2O + trans-dodec-2-enoyl-CoA(4-) <-> (S)-3-hydroxylauroyl-CoA  (intracellular)
   Genes: cur_0178 or cur_1548

12. primary_alcohol:NAD+ oxidoreductase, EC 1.1.1.1, 1.1.1.71
   H(+) + NADH(2-) + aldehyde <-> NAD(+) + a primary alcohol  (intracellular)
   Genes: cur_1829 or MetaCyc_GJ8Y_1877_MONOMER

13. (S)-3-Hydroxytetradecanoyl-CoA:NAD+ oxidoreductase, EC 1.1.1.211, 1.1.1.35
   H(+) + NADH(2-) + 3-oxotetradecanoyl-CoA <-> (S)-3-hydroxytetradecanoyl-CoA + NAD(+)  (intracellular)
   Genes: cur_0178

14. (S)-3-Hydroxytetradecanoyl-CoA hydro-lyase, EC 4.2.1.17, 4.2.1.74
   H2O + trans-tetradec-2-enoyl-CoA <-> (S)-3-hydroxytetradecanoyl-CoA  (intracellular)
   Genes: cur_0178 or cur_1548

15. Aldehyde:NAD+ oxidoreductase, EC 1.2.1.3, 1.2.1.5
   H2O + aldehyde + NAD(+) <-> 2 H(+) + NADH(2-) + fatty acid anion  (intracellular)
   Genes: cur_1813 or MetaCyc_GJ8Y_1549_MONOMER or MetaCyc_GJ8Y_1804_MONOMER or MetaCyc_GJ8Y_1861_MONOMER

16. (S)-3-Hydroxyhexadecanoyl-CoA:NAD+ oxidoreductase, EC 1.1.1.211, 1.1.1.35
   H(+) + NADH(2-) + 3-oxopalmitoyl-CoA(4-) <-> NAD(+) + (S)-3-hydroxypalmitoyl-CoA  (intracellular)
   Genes: cur_0178

17. (S)-3-Hydroxyhexadecanoyl-CoA hydro-lyase, EC 4.2.1.17, 4.2.1.74
   H2O + (E)-hexadec-2-enoyl-CoA <-> (S)-3-hydroxypalmitoyl-CoA  (intracellular)
   Genes: cur_0178 or cur_1548

18. Butanoyl-CoA:oxygen 2-oxidoreductase, EC 1.3.3.6, 1.3.8.1, 1.3.8.7, 1.3.99.-, 1.3.99.2, 1.3.99.3
   H(+) + crotonoyl-CoA(4-) + FADH2 <-> H(+) + butanoyl-CoA + FAD  (intracellular)
   Genes: cur_0606 or cur_1687 or cur_1753 or cur_1845

19. butanoyl-CoA:acetyl-CoA C-butanoyltransferase, EC 2.3.1.155, 2.3.1.16, 2.3.1.9
   CoA + 3-oxohexanoyl-CoA <-> acetyl-CoA(4-) + butanoyl-CoA  (intracellular)
   Genes: cur_0179 or cur_0535 or cur_1135

20. Acetyl-CoA:acetyl-CoA C-acetyltransferase, EC 2.3.1.16, 2.3.1.9
   CoA + acetoacetyl-CoA(4-) <-> 2 acetyl-CoA(4-)  (intracellular)
   Genes: cur_0179 or cur_0535 or cur_1135

21. cis,cis-3,6-Dodecadienoyl-CoA delta3-cis-delta2-trans-isomerase, EC 5.3.3.8
   trans,cis-Lauro-2,6-dienoyl-CoA <-> cis,cis-3,6-Dodecadienoyl-CoA  (intracellular)
   Genes: cur_0178

22. Hexanoyl-CoA:(acceptor) 2,3-oxidoreductase, EC 1.3.3.6, 1.3.8.1, 1.3.8.7, 1.3.8.8, 1.3.99.-, 1.3.99.13, 1.3.99.2, 1.3.99.3
   H(+) + FADH2 + trans-hex-2-enoyl-CoA <-> H(+) + hexanoyl-CoA + FAD  (intracellular)
   Genes: cur_0606 or cur_1687 or cur_1753 or cur_1845

23. Octanoyl-CoA:oxygen 2-oxidoreductase, EC 1.3.3.6, 1.3.8.7, 1.3.8.8, 1.3.99.-, 1.3.99.13, 1.3.99.3
   H(+) + octanoyl-CoA(4-) + FAD <-> H(+) + FADH2 + trans-oct-2-enoyl-CoA  (intracellular)
   Genes: cur_0606 or cur_1687 or cur_1753 or cur_1845

24. Decanoyl-CoA:(acceptor) 2,3-oxidoreductase, EC 1.3.3.6, 1.3.8.7, 1.3.8.8, 1.3.99.-, 1.3.99.13, 1.3.99.3
   H(+) + FADH2 + trans-dec-2-enoyl-CoA <-> H(+) + decanoyl-CoA + FAD  (intracellular)
   Genes: cur_0606 or cur_1687 or cur_1753 or cur_1845

25. Lauroyl-CoA:(acceptor) 2,3-oxidoreductase, EC 1.3.3.6, 1.3.8.7, 1.3.8.8, 1.3.99.-, 1.3.99.13, 1.3.99.3
   H(+) + lauroyl-CoA(4-) + FAD <-> H(+) + FADH2 + trans-dodec-2-enoyl-CoA(4-)  (intracellular)
   Genes: cur_0606 or cur_1687 or cur_1753 or cur_1845

26. Tetradecanoyl-CoA:(acceptor) 2,3-oxidoreductase, EC 1.3.3.6, 1.3.8.7, 1.3.8.8, 1.3.8.9, 1.3.99.-, 1.3.99.13, 1.3.99.3
   H(+) + myristoyl-CoA(4-) + FAD <-> H(+) + FADH2 + trans-tetradec-2-enoyl-CoA  (intracellular)
   Genes: cur_0606 or cur_1687 or cur_1753 or cur_1845

27. Palmitoyl-CoA:oxygen 2-oxidoreductase, EC 1.3.3.6, 1.3.8.7, 1.3.8.8, 1.3.8.9, 1.3.99.-, 1.3.99.13, 1.3.99.3
   H(+) + palmitoyl-CoA + FAD <-> H(+) + FADH2 + (E)-hexadec-2-enoyl-CoA  (intracellular)
   Genes: cur_0606 or cur_1687 or cur_1753 or cur_1845

28. Palmitate:CoA ligase (AMP-forming), EC 6.2.1.12, 6.2.1.3
   diphosphate(3-) + AMP + palmitoyl-CoA <-> palmitate + CoA + ATP  (intracellular)
   Genes: cur_0212 or cur_1339 or cur_1892 or MetaCyc_GJ8Y_165_MONOMER or MetaCyc_GJ8Y_168_MONOMER or MetaCyc_GJ8Y_218_MONOMER or MetaCyc_GJ8Y_716_MONOMER or MetaCyc_GJ8Y_754_MONOMER or MetaCyc_GJ8Y_1372_MONOMER or MetaCyc_GJ8Y_1405_MONOMER or MetaCyc_GJ8Y_1514_MONOMER or MetaCyc_GJ8Y_1734_MONOMER or MetaCyc_GJ8Y_1797_MONOMER or MetaCyc_GJ8Y_1943_MONOMER or MetaCyc_GJ8Y_1955_MONOMER

Genes: cur_0178, cur_1346, cur_1548, MetaCyc_GJ8Y_184_MONOMER, cur_0606, cur_1687, cur_1753, cur_1845, cur_0179, cur_0535, cur_1135, cur_1829, MetaCyc_GJ8Y_1877_MONOMER, cur_1813, MetaCyc_GJ8Y_1549_MONOMER, MetaCyc_GJ8Y_1804_MONOMER, MetaCyc_GJ8Y_1861_MONOMER, cur_0212, cur_1339, cur_1892, MetaCyc_GJ8Y_165_MONOMER, MetaCyc_GJ8Y_168_MONOMER, MetaCyc_GJ8Y_218_MONOMER, MetaCyc_GJ8Y_716_MONOMER, MetaCyc_GJ8Y_754_MONOMER, MetaCyc_GJ8Y_1372_MONOMER, MetaCyc_GJ8Y_1405_MONOMER, MetaCyc_GJ8Y_1514_MONOMER, MetaCyc_GJ8Y_1734_MONOMER, MetaCyc_GJ8Y_1797_MONOMER, MetaCyc_GJ8Y_1943_MONOMER, MetaCyc_GJ8Y_1955_MONOMER

Subsystem: Fatty acid degradation